Bacillus subtilis subsp. subtilis str. 168 SEED model (ModelSEED/ProjectNotebooks): Formaldehyde assimilation: Ribulose monophosphate pathway
Organism: Bacillus subtilis subsp. subtilis str. 168
9 reactions and 10 genes.

1. D-Glucose-6-phosphate ketol-isomerase (rxn00558), EC 5.3.1.9
   D-glucose-6-phosphate <-> D-fructose-6-phosphate  (cytosol)
   Genes: peg.3138

2. L-Glutamine:D-fructose-6-phosphate aminotransferase (hexose (rxn00555), EC 2.6.1.16
   L-Glutamine + D-fructose-6-phosphate <-> L-Glutamate + D-Glucosamine phosphate  (cytosol)
   Genes: peg.178

3. D-Glucosamine-6-phosphate ketol-isomerase(deaminating) (rxn00552), EC 3.5.99.6
   H2O + D-Glucosamine phosphate -> NH3 + D-fructose-6-phosphate  (cytosol)
   Genes: (peg.237) or (peg.3508)

4. beta-D-Glucose 6-phosphate ketol-isomerase (rxn02380), EC 5.3.1.9
   beta-D-Glucose 6-phosphate <-> D-fructose-6-phosphate  (cytosol)
   Genes: peg.3138

5. D-Glucose-6-phosphate:NADP+ 1-oxoreductase (rxn00604), EC 1.1.1.49
   NADP + D-glucose-6-phosphate <-> NADPH + H+ + 6-phospho-D-glucono-1-5-lactone  (cytosol)
   Genes: peg.2390

6. 6-Phospho-D-glucono-1,5-lactone lactonohydrolase (rxn01476), EC 3.1.1.31
   H2O + 6-phospho-D-glucono-1-5-lactone <-> H+ + 6-Phospho-D-gluconate  (cytosol)
   Genes: peg.1303

7. 6-Phospho-D-gluconate:NADP+ 2-oxidoreductase (decarboxylating) (rxn01115), EC 1.1.1.44
   NADP + 6-Phospho-D-gluconate -> NADPH + CO2 + D-Ribulose5-phosphate  (cytosol)
   Genes: (peg.2391) or (peg.4014)

8. D-Fructose-1,6-bisphosphate D-glyceraldehyde-3-phosphate-lyase (rxn00786), EC 4.1.2.13
   D-fructose-1,6-bisphosphate <-> Glycerone-phosphate + Glyceraldehyde3-phosphate  (cytosol)
   Genes: peg.3719

9. 2-dehydro-3-deoxy-D-gluconate-6-phosphate (rxn03884), EC 4.1.2.14
   2-Keto-3-deoxy-6-phosphogluconate <-> Pyruvate + Glyceraldehyde3-phosphate  (cytosol)
   Genes: peg.2215

Genes: peg.3138, peg.2390, peg.3719, peg.178, peg.2391, peg.4014, peg.2215, peg.1303, peg.237, peg.3508